One subsystem of Synechocystis sp. PCC 6803 (cnapy-org/metabolic-pathway-maps), a genome-scale metabolic model of Synechocystis sp. PCC 6803: 9 reactions and 7 genes.

1. 4-(cytidine 5'-diphospho)-2-C-methyl-D-erythritol kinase, EC 2.7.1.148
   4-(cytidine 5'-diphospho)-2-C-methyl-D-erythritol + ATP → 2-phospho-4-(cytidine 5'-diphospho)-2-C-methyl-D-erythritol + ADP + H+  (cytosol)
   Genes: sll0711

2. 2-C-methyl-D-erythritol 2,4-cyclodiphosphate synthase, EC 4.6.1.12
   2-phospho-4-(cytidine 5'-diphospho)-2-C-methyl-D-erythritol → 2-C-methyl-D-erythritol 2,4-cyclodiphosphate + CMP  (cytosol)
   Genes: slr1542

3. 2C-methyl-D-erythritol 2,4 cyclodiphosphate dehydratase
   2-C-methyl-D-erythritol 2,4-cyclodiphosphate + Nicotinamide adenine dinucleotide phosphate - reduced → 1-hydroxy-2-methyl-2-(E)-butenyl 4-diphosphate + H2O + Nicotinamide adenine dinucleotide phosphate  (cytosol)
   Genes: gcpE

4. 1-hydroxy-2-methyl-2-(E)-butenyl 4-diphosphate reductase (dmpp), EC 1.17.1.2
   1-hydroxy-2-methyl-2-(E)-butenyl 4-diphosphate + H+ + Nicotinamide adenine dinucleotide phosphate - reduced → Dimethylallyl diphosphate + H2O + Nicotinamide adenine dinucleotide phosphate  (cytosol)
   Genes: slr0348

5. Dimethylallyltranstransferase, EC 2.5.1.1
   Dimethylallyl diphosphate + Isopentenyl diphosphate → Geranyl diphosphate + Diphosphate  (cytosol)
   Genes: crtE

6. 1-hydroxy-2-methyl-2-(E)-butenyl 4-diphosphate reductase (ipdp), EC 1.17.1.2
   1-hydroxy-2-methyl-2-(E)-butenyl 4-diphosphate + H+ + Nicotinamide adenine dinucleotide phosphate - reduced → H2O + Isopentenyl diphosphate + Nicotinamide adenine dinucleotide phosphate  (cytosol)
   Genes: slr0348

7. Decaprenyl synthase, EC 2.5.1.91
   Farnesyl diphosphate + 7 Isopentenyl diphosphate → All trans Decaprenyl diphosphate + 7 Diphosphate  (cytosol)
   Genes: sll0506

8. Undecaprenyl-diphosphate synthase
   All trans Decaprenyl diphosphate + Isopentenyl diphosphate → Diphosphate + Undecaprenyl diphosphate  (cytosol)
   Genes: sll0506

9. Geranylgeranyl diphosphate reductase, EC 1.3.1.83
   Geranylgeranyl diphosphate + 3 H+ + 3 Nicotinamide adenine dinucleotide phosphate - reduced → 3 Nicotinamide adenine dinucleotide phosphate + Phytyl diphosphate  (cytosol)
   Genes: sll1091

Genes: sll0711, slr0348, gcpE, slr1542, sll0506, crtE, sll1091

Subsystem: Terpenoid backbone biosynthesis